Reactions with no subsystem in an organism that the file does not name (part 13 of 19)
Subsystem of OptFlux repository model recon2, a genome-scale metabolic model of an organism that the file does not name. It holds 4281 reactions.

2626. beta-galactoside alpha-2,3-sialyltransferase
   CMP-N-acetyl-beta-neuraminate(2-) + keratan sulfate II biosynthesis, precursor 1 => CMP(2-) + H+ + keratan sulfate II boisynthesis, precursor 2  (Golgi apparatus)

2627. N-acetyllactosaminide beta-1,3-N-acetylglucosaminyltransferase, Golgi apparatus
   UDP-N-acetyl-alpha-D-glucosamine(2-) + keratan sulfate II boisynthesis, precursor 2 => keratan sulfate II biosynthesis, precursor 3 + H+ + UDP(3-)  (Golgi apparatus)

2628. beta-N-acetylglucosaminylglycopeptide beta-1,4-galactosyltransferase, Golgi
   keratan sulfate II biosynthesis, precursor 3 + UDP-D-galactose(2-) => keratan sulfate II biosynthesis, precursor 4 + H+ + UDP(3-)  (Golgi apparatus)

2629. N-acetyllactosaminide beta-1,3-N-acetylglucosaminyltransferase, Golgi apparatus
   keratan sulfate II biosynthesis, precursor 4 + UDP-N-acetyl-alpha-D-glucosamine(2-) => H+ + keratan sulfate II biosynthesis, precursor 5 + UDP(3-)  (Golgi apparatus)

2630. alpha-N-acetylgalactosaminide alpha-2,6-sialyltransferase, EC 2.4.99.3
   CMP-N-acetyl-beta-neuraminate(2-) + Tn antigen => CMP(2-) + H+ + sialyl-Tn antigen  (Golgi apparatus)

2631. UDP-Gal Golgi transport via CMP antiport
   UDP-D-galactose(2-) [cytoplasm] + UMP(2-) [Golgi apparatus] <=> UDP-D-galactose(2-) [Golgi apparatus] + UMP [cytoplasm]

2632. UDP-GlcNAc:betaGal beta-1,3-N-acetylglucosaminyltransferase 3, Golgi apparatus
   UDP-D-galactose(2-) + Gal-Gal-Gal-Glc-Cer => H+ + UDP(3-) + Gal-Gal-Gal-Gal-Glc-Cer  (Golgi apparatus)

2633. UDP-GlcNAc:betaGal beta-1,3-N-acetylglucosaminyltransferase 3, Golgi apparatus
   UDP-D-galactose(2-) + Gal-Gal-Gal-Gal-Glc-Cer => H+ + UDP(3-) + Gal-Gal-Gal-Gal-Gal-Glc-Cer  (Golgi apparatus)

2634. UDP-GlcNAc:betaGal beta-1,3-N-acetylglucosaminyltransferase 3, Golgi apparatus
   trihexosyl ceramide + UDP-D-galactose(2-) => H+ + UDP(3-) + Gal-Gal-Gal-Glc-Cer  (Golgi apparatus)

2635. ABO blood group (transferase A, alpha 1-3-N-acetylgalactosaminyltransferase; transferase B, alpha 1-3-galactosyltransferase)
   Type IIH glycolipid + UDP-D-galactose(2-) => H+ + (Gal)3 (Glc)1 (GlcNAc)1 (LFuc)1 (Cer)1 + UDP(3-)  (Golgi apparatus)

2636. ABO blood group (transferase A, alpha 1-3-N-acetylgalactosaminyltransferase; transferase B, alpha 1-3-galactosyltransferase)
   Type IH glycolipid + UDP-D-galactose(2-) => Type IB glycolipid + H+ + UDP(3-)  (Golgi apparatus)

2637. fucosyltransferase 3 (galactoside 3(4)-L-fucosyltransferase, Lewis blood group included) 1
   GDP-L-fucose(2-) + Type IB glycolipid => GDP(3-) + H+ + (Gal)3 (Glc)1 (GlcNAc)1 (LFuc)2 (Cer)1  (Golgi apparatus)

2638. ABO blood group (transferase A, alpha 1-3-N-acetylgalactosaminyltransferase; transferase B, alpha 1-3-galactosyltransferase)
   (Gal)4 (Glc)1 (GlcNAc)3 (LFuc)2 (Cer)1 + 2 UDP-D-galactose(2-) => 2 H+ + 2 UDP(3-) + (Gal)6 (Glc)1 (GlcNAc)3 (LFuc)2 (Cer)1  (Golgi apparatus)

2639. ABO blood group (transferase A, alpha 1-3-N-acetylgalactosaminyltransferase; transferase B, alpha 1-3-galactosyltransferase)
   VI2Fuc-nLc6 + UDP-D-galactose(2-) => (Gal)4 (Glc)1 (GlcNAc)2 (LFuc)1 (Cer)1 + H+ + UDP(3-)  (Golgi apparatus)

2640. UDP-GlcNAc:betaGal beta-1,3-N-acetylglucosaminyltransferase 3, Golgi apparatus
   UDP-D-galactose(2-) + (Gal)3 (Glc)1 (GlcNAc)3 (Cer)1 => I-antigen + H+ + UDP(3-)  (Golgi apparatus)

2641. Galactoside 2-alpha-L-fucosyltransferase 1
   2 GDP-L-fucose(2-) + I-antigen => 2 GDP(3-) + 2 H+ + (Gal)4 (Glc)1 (GlcNAc)3 (LFuc)2 (Cer)1  (Golgi apparatus)

2642. UDP-GlcNAc:betaGal beta-1,3-N-acetylglucosaminyltransferase 3, Golgi apparatus
   nLc7Cer + UDP-D-galactose(2-) => H+ + UDP(3-) + nLc8Cer  (Golgi apparatus)

2643. Alpha-(1,3)-fucosyltransferase
   GDP-L-fucose(2-) + nLc8Cer => (Gal)4 (Glc)1 (GlcNAc)3 (LFuc)1 (Cer)1 + GDP(3-) + H+  (Golgi apparatus)

2644. Alpha-(1,3)-fucosyltransferase
   GDP-L-fucose(2-) + (Gal)4 (Glc)1 (GlcNAc)3 (LFuc)1 (Cer)1 => GDP(3-) + H+ + (Gal)4 (Glc)1 (GlcNAc)3 (LFuc)2 (Cer)1  (Golgi apparatus)

2645. Alpha-(1,3)-fucosyltransferase
   GDP-L-fucose(2-) + (Gal)4 (Glc)1 (GlcNAc)3 (LFuc)2 (Cer)1 => GDP(3-) + H+ + (Gal)4 (Glc)1 (GlcNAc)3 (LFuc)3 (Cer)1  (Golgi apparatus)

2646. UDP-GlcNAc:betaGal beta-1,3-N-acetylglucosaminyltransferase 3, Golgi apparatus
   nLc5Cer + UDP-D-galactose(2-) => i-antigen + H+ + UDP(3-)  (Golgi apparatus)

2647. UDP-GlcNAc:betaGal beta-1,3-N-acetylglucosaminyltransferase 1
   UDP-N-acetyl-alpha-D-glucosamine(2-) + i-antigen => H+ + UDP(3-) + nLc7Cer  (Golgi apparatus)

2648. N-acetyllactosaminide beta-1,6-N-acetylglucosaminyl-transferase
   UDP-N-acetyl-alpha-D-glucosamine(2-) + i-antigen => H+ + UDP(3-) + (Gal)3 (Glc)1 (GlcNAc)3 (Cer)1  (Golgi apparatus)

2649. Alpha-(1,3)-fucosyltransferase
   GDP-L-fucose(2-) + i-antigen => GDP(3-) + H+ + III3Fuc-nLc6Cer  (Golgi apparatus)

2650. Alpha-(1,3)-fucosyltransferase
   GDP-L-fucose(2-) + i-antigen => V3Fuc-nLc6Cer + GDP(3-) + H+  (Golgi apparatus)

2651. Alpha-(1,3)-fucosyltransferase
   V3Fuc-nLc6Cer + GDP-L-fucose(2-) => GDP(3-) + V3Fuc,III3Fuc-nLc6Cer + H+  (Golgi apparatus)

2652. Galactoside 2-alpha-L-fucosyltransferase 1
   GDP-L-fucose(2-) + i-antigen => GDP(3-) + H+ + VI2Fuc-nLc6  (Golgi apparatus)

2653. Alpha-(1,3)-fucosyltransferase
   GDP-L-fucose(2-) + VI2Fuc-nLc6 => GDP(3-) + (Gal)3 (Glc)1 (GlcNAc)2 (LFuc)2 (Cer)1 + H+  (Golgi apparatus)

2654. Alpha-(1,3)-fucosyltransferase
   GDP-L-fucose(2-) + (Gal)3 (Glc)1 (GlcNAc)2 (LFuc)2 (Cer)1 => GDP(3-) + H+ + (Gal)3 (Glc)1 (GlcNAc)2 (LFuc)3 (Cer)1  (Golgi apparatus)

2655. UDP-GlcNAc:betaGal beta-1,3-N-acetylglucosaminyltransferase 3, Golgi apparatus
   N-acetyl-beta-D-glucosaminyl-(1->3)-beta-D-galactosyl-(1->4)-beta-D-glucosylceramide + UDP-D-galactose(2-) => H+ + UDP(3-) + Lactoneotetraosylceramide  (Golgi apparatus)

2656. UDP-GlcNAc:betaGal beta-1,3-N-acetylglucosaminyltransferase 1
   UDP-N-acetyl-alpha-D-glucosamine(2-) + Lactoneotetraosylceramide => nLc5Cer + H+ + UDP(3-)  (Golgi apparatus)

2657. Alpha-(1,3)-fucosyltransferase
   GDP-L-fucose(2-) + Lactoneotetraosylceramide => Lacto-N-fucopentaosyl III ceramide + GDP(3-) + H+  (Golgi apparatus)

2658. Galactoside 2-alpha-L-fucosyltransferase 1
   GDP-L-fucose(2-) + Lactoneotetraosylceramide => Type IIH glycolipid + GDP(3-) + H+  (Golgi apparatus)

2659. Alpha-(1,3)-fucosyltransferase
   Type IIH glycolipid + GDP-L-fucose(2-) => GDP(3-) + H+ + Ley glycolipid  (Golgi apparatus)

2660. UDP-D-galactose:D-xylose galactosyltransferase, Golgi apparatus
   Xyl-L-Ser (protein) + UDP-D-galactose(2-) => H+ + UDP(3-) + Gal-Xyl-L-Ser (protein)  (Golgi apparatus)

2661. UDP-D-galactose:galactosylxylose galactosyltransferase, Golgi apparatus, EC 2.4.1.134
   UDP-D-galactose(2-) + Gal-Xyl-L-Ser (protein) => H+ + UDP(3-) + (Gal)2-Xyl-L-Ser (protein)  (Golgi apparatus)

2662. UDP-D-glucuronate:galactosylgalactosylxylose glucuronosyltransferase, Golgi apparatus
   (Gal)2-Xyl-L-Ser (protein) + UDP-alpha-D-glucuronate(3-) => H+ + UDP(3-) + chondroitin sulfate/heparan sulfate linkage region (GlcA-(Gal)2-Xyl-L-Ser (protein))  (Golgi apparatus)

2663. alpha-N-acetylglucosaminyltransferase I, Golgi apparatus
   UDP-N-acetyl-alpha-D-glucosamine(2-) + chondroitin sulfate/heparan sulfate linkage region (GlcA-(Gal)2-Xyl-L-Ser (protein)) => H+ + UDP(3-) + heparan sulfate, precursor 1  (Golgi apparatus)

2664. heparan glucuronyltransferase II
   heparan sulfate, precursor 1 + UDP-alpha-D-glucuronate(3-) => H+ + UDP(3-) + heparan sulfate, precursor 2  (Golgi apparatus)

2665. alpha-N-acetylglucosaminyltransferase II
   UDP-N-acetyl-alpha-D-glucosamine(2-) + heparan sulfate, precursor 2 => GlcNAc-GlcA-GlcNAc-GlcA-Gal-Gal-Xyl-L-Ser (protein) + H+ + UDP(3-)  (Golgi apparatus)

2666. heparan glucuronyltransferase II
   GlcNAc-GlcA-GlcNAc-GlcA-Gal-Gal-Xyl-L-Ser (protein) + UDP-alpha-D-glucuronate(3-) => GlcA-GlcNAc-GlcA-GlcNAc-GlcA-Gal-Gal-Xyl-L-Ser (protein) + H+ + UDP(3-)  (Golgi apparatus)

2667. alpha-N-acetylglucosaminyltransferase II
   GlcA-GlcNAc-GlcA-GlcNAc-GlcA-Gal-Gal-Xyl-L-Ser (protein) + UDP-N-acetyl-alpha-D-glucosamine(2-) => H+ + UDP(3-) + (GlcNAc-GlcA)2-GlcNAc-GlcA-Gal-Gal-Xyl-L-Ser (protein)  (Golgi apparatus)

2668. heparan glucuronyltransferase II
   (GlcNAc-GlcA)2-GlcNAc-GlcA-Gal-Gal-Xyl-L-Ser (protein) + UDP-alpha-D-glucuronate(3-) => H+ + UDP(3-) + GlcA-(GlcNAc-GlcA)2-GlcNAc-GlcA-Gal-Gal-Xyl-L-Ser (protein)  (Golgi apparatus)

2669. alpha-N-acetylglucosaminyltransferase II
   UDP-N-acetyl-alpha-D-glucosamine(2-) + GlcA-(GlcNAc-GlcA)2-GlcNAc-GlcA-Gal-Gal-Xyl-L-Ser (protein) => (GlcNAc-GlcA)3-GlcNAc-GlcA-Gal-Gal-Xyl-L-Ser (protein) + H+ + UDP(3-)  (Golgi apparatus)

2670. heparan glucuronyltransferase II
   (GlcNAc-GlcA)3-GlcNAc-GlcA-Gal-Gal-Xyl-L-Ser (protein) + UDP-alpha-D-glucuronate(3-) => H+ + UDP(3-) + GlcA-(GlcNAc-GlcA)3-GlcNAc-GlcA-Gal-Gal-Xyl-L-Ser (protein)  (Golgi apparatus)

2671. alpha-N-acetylglucosaminyltransferase II
   UDP-N-acetyl-alpha-D-glucosamine(2-) + GlcA-(GlcNAc-GlcA)3-GlcNAc-GlcA-Gal-Gal-Xyl-L-Ser (protein) => H+ + UDP(3-) + (GlcNAc-GlcA)4-GlcNAc-GlcA-Gal-Gal-Xyl-L-Ser (protein)  (Golgi apparatus)

2672. UDP-GlcNAc:betaGal beta-1,3-N-acetylglucosaminyltransferase 3, Golgi apparatus
   D-glucosyl-N-acylsphingosine + UDP-D-galactose(2-) => H+ + UDP(3-) + galactosyl glucosyl ceramide  (Golgi apparatus)

2673. UDP-GlcNAc:betaGal beta-1,3-N-acetylglucosaminyltransferase 5
   UDP-N-acetyl-alpha-D-glucosamine(2-) + galactosyl glucosyl ceramide => H+ + N-acetyl-beta-D-glucosaminyl-(1->3)-beta-D-galactosyl-(1->4)-beta-D-glucosylceramide + UDP(3-)  (Golgi apparatus)

2674. Lactosylceramide 4-alpha-galactosyltransferase
   galactosyl glucosyl ceramide + UDP-D-galactose(2-) => trihexosyl ceramide + H+ + UDP(3-)  (Golgi apparatus)

2675. Lactosylceramide alpha-2,3-sialyltransferase, Golgi apparatus
   CMP-N-acetyl-beta-neuraminate(2-) + galactosyl glucosyl ceramide => CMP(2-) + H+ + alpha-N-acetylneuraminosyl-(2->3)-beta-D-galactosyl-(1->4)-beta-D-glucosylceramide(1-)  (Golgi apparatus)

2676. Beta-galactoside alpha-2,3-sialyltransferase
   CMP-N-acetyl-beta-neuraminate(2-) + alpha-N-acetylneuraminosyl-(2->3)-beta-D-galactosyl-(1->4)-beta-D-glucosylceramide(1-) => CMP(2-) + H+ + GD3  (Golgi apparatus)

2677. RE2680
   D-glucosyl-N-acylsphingosine + UDP-D-galactose(2-) => beta-D-Galactosyl-1,4-beta-D-glucosylceramide + H+ + UDP(3-)  (Golgi apparatus)

2678. RE2666
   UDP-D-galactose(2-) + D-galactosyl-N-acylsphingosine => H+ + UDP(3-) + Digalactosylceramide  (Golgi apparatus)

2679. beta-N-acetylglucosaminylglycopeptide beta-1,4-galactosyltransferase, Golgi
   keratan sulfate I biosynthesis, precursor 2 + UDP-D-galactose(2-) => keratan sulfate I biosynthesis, precursor 3 + H+ + UDP(3-)  (Golgi apparatus)

2680. N-acetyllactosaminide beta-1,3-N-acetylglucosaminyltransferase, Golgi apparatus
   keratan sulfate I biosynthesis, precursor 3 + UDP-N-acetyl-alpha-D-glucosamine(2-) => H+ + keratan sulfate I biosynthesis, precursor 4 + UDP(3-)  (Golgi apparatus)

2681. UDPGlcA endoplasmic reticulum transport via UMP antiport
   UDP-D-glucuronate [endoplasmic reticulum] + UMP [cytoplasm] <=> UDP-D-glucuronate [cytoplasm] + UMP [endoplasmic reticulum]

2682. RE0919
   UDP-D-glucuronate + 3',5'-diiodo-L-thyronine => H+ + UDP + 3',5'-diiodo-L-thyronine-beta-D-glucuronoside  (cytoplasm)

2683. RE2622
   2-hydroxyamino-3,8-dimethylimidazo[4,5-f]quinoxaline + UDP-D-glucuronate => H+ + UDP + 2-hydroxyamino-MeIQx-N2-(beta-1-glucosiduronyl)-2-hydroxyamino-3,8-dimethylimidazo[4,5-f]quinoxaline  (cytoplasm)

2684. RE0924
   3,5,3',5'-tetraiodothyroacetate + UDP-D-glucuronate => H+ + UDP + 3,5,3',5'-tetraiodothyroacetate-beta-D-glucuronoside  (cytoplasm)

2685. RE0925
   3,3',5'-triiodothyroacetate + UDP-D-glucuronate => H+ + UDP + 3,3',5'-triiodothyroacetate-beta-D-glucuronoside  (cytoplasm)

2686. RE0923
   3,3'-diiodo-L-thyronine + UDP-D-glucuronate => H+ + 3,3'-diiodo-L-thyronine-beta-D-glucuronoside + UDP  (cytoplasm)

2687. RE0928
   3',5'-diiodothyroacetate + UDP-D-glucuronate => H+ + UDP + 3',5'-diiodothyroacetate-beta-D-glucuronoside  (cytoplasm)

2688. RE0927
   3,5,3'-triiodothyroacetate + UDP-D-glucuronate => 3,5,3'-triiodothyroacetate-beta-D-glucuronoside + H+ + UDP  (cytoplasm)

2689. RE0921
   3,3',5' - triiodothyronine + UDP-D-glucuronate => H+ + UDP + 3,3',5'-triiodo-L-thyronine-beta-D-glucuronoside  (cytoplasm)

2690. RE2146
   rac-5,6-epoxy-retinoate + UDP-D-glucuronate => UDP + rac-5,6-epoxy-retinoyl-beta-D-glucuronide  (cytoplasm)

2691. RE2149
   4-hydroxy-all-trans-retinyl acetate + UDP-D-glucuronate => H+ + UDP + rac-4-hydroxy-4-O-(beta-D-glucuronide)-all-trans-retinyl acetate  (cytoplasm)

2692. RE2147
   13-cis-retinoate + UDP-D-glucuronate => UDP + 13-cis-retinoyl glucuronide  (cytoplasm)

2693. RE3264
   12,13-hydroxyoctadec-9(Z)-enoate + UDP-D-glucuronate => H+ + UDP + 12-O-D-glucuronoside-13-hydroxyoctadec-9Z-enoate  (cytoplasm)

2694. RE3265
   UDP-D-glucuronate + 9,10-hydroxyoctadec-12(Z)-enoate => 10-hydroxy-octadec-12Z-enoate-9-beta-D-glucuronide + H+ + UDP  (cytoplasm)

2695. RE3260
   12,13-hydroxyoctadec-9(Z)-enoate + UDP-D-glucuronate => H+ + UDP + 12-hydroxy-13-O-D-glucuronoside-octadec-9Z-enoate  (cytoplasm)

2696. RE3261
   UDP-D-glucuronate + 9,10-hydroxyoctadec-12(Z)-enoate => H+ + UDP + 9-hydroxy-10-O-D-glucuronoside-12Z-octadecenoate  (cytoplasm)

2697. RE2151
   4-oxo-9-cis-retinoate + UDP-D-glucuronate => 4-oxo-9-cis-retinoyl-beta-glucuronide + UDP  (cytoplasm)

2698. RE2150
   UDP-D-glucuronate + 9-cis-retinoate => UDP + 9-cis-retinoyl-beta-D-glucuronide  (cytoplasm)

2699. UDP-GlcNAc Golgi transport via CMP antiport
   UDP-N-acetyl-alpha-D-glucosamine(2-) [cytoplasm] + UMP(2-) [Golgi apparatus] <=> UDP-N-acetyl-alpha-D-glucosamine(2-) [Golgi apparatus] + UMP [cytoplasm]

2700. N-acetyllactosaminide beta-1,3-N-acetylglucosaminyltransferase, Golgi apparatus
   UDP-N-acetyl-alpha-D-glucosamine(2-) + keratan sulfate I biosynthesis, precursor 1 => keratan sulfate I biosynthesis, precursor 2 + H+ + UDP(3-)  (Golgi apparatus)

2701. alpha-1,6-mannosyl-glycoprotein 2-beta-N-acetylglucosaminyltransferase
   UDP-N-acetyl-alpha-D-glucosamine(2-) + (N-acetyl-D-glucosaminyl-(alpha-D-mannosyl)2-beta-D-mannosyl-diacetylchitobiosyl)-L-asparagine (protein) => H+ + UDP(3-) + ((N-acetyl-D-glucosaminyl)2-(alpha-D-mannosyl)2-beta-D-mannosyl-diacetylchitobiosyl)-L-asparagine (protein)  (Golgi apparatus)

2702. beta-1,4-mannosyl-glycoprotein 4-beta-N-acetylglucosaminyltransferase
   UDP-N-acetyl-alpha-D-glucosamine(2-) + ((N-acetyl-D-glucosaminyl)2-(alpha-D-mannosyl)2-beta-D-mannosyl-diacetylchitobiosyl)-L-asparagine (protein) => H+ + UDP(3-) + N-Acetyl-beta-D-glucosaminyl-1,2-alpha-D-mannosyl-1,3-(N-acetyl-beta-D-glucosaminyl-1,2-alpha-D-mannosyl-1,6)-(N-acetyl-beta-D-glucosaminyl-1,4)-beta-D-mannosyl-1,4-N-acetyl-beta-D-glucosaminyl-R  (Golgi apparatus)

2703. alpha-1,3-mannosyl-glycoprotein 4-beta-N-acetylglucosaminyltransferase
   UDP-N-acetyl-alpha-D-glucosamine(2-) + ((N-acetyl-D-glucosaminyl)2-(alpha-D-mannosyl)2-beta-D-mannosyl-diacetylchitobiosyl)-L-asparagine (protein) => H+ + UDP(3-) + ((N-acetyl-D-glucosaminyl)3-(alpha-D-mannosyl)2-beta-D-mannosyl-diacetylchitobiosyl)-L-asparagine (protein)  (Golgi apparatus)

2704. alpha-1,6-mannosyl-glycoprotein 6-beta-N-acetylglucosaminyltransferase
   UDP-N-acetyl-alpha-D-glucosamine(2-) + ((N-acetyl-D-glucosaminyl)3-(alpha-D-mannosyl)2-beta-D-mannosyl-diacetylchitobiosyl)-L-asparagine (protein) => ((N-acetyl-D-glucosaminyl)4-(alpha-D-mannosyl)2-beta-D-mannosyl-diacetylchitobiosyl)-L-asparagine (protein) + H+ + UDP(3-)  (Golgi apparatus)

2705. alpha-1,3-mannosyl-glycoprotein 2-beta-N-acetylglucosaminyltransferase
   UDP-N-acetyl-alpha-D-glucosamine(2-) + (alpha-D-mannosyl)4-beta-D-mannosyl-diacetylchitobiosyl-L-asparagine (protein) => H+ + UDP(3-) + (N-acetyl-D-glucosaminyl-(alpha-D-mannosyl)4-beta-D-mannosyl-diacetylchitobiosyl)-L-asparagine (protein)  (Golgi apparatus)

2706. mannosyl-oligosaccharide 1,3-1,6-alpha-mannosidase
   2 H2O + (N-acetyl-D-glucosaminyl-(alpha-D-mannosyl)4-beta-D-mannosyl-diacetylchitobiosyl)-L-asparagine (protein) => (N-acetyl-D-glucosaminyl-(alpha-D-mannosyl)2-beta-D-mannosyl-diacetylchitobiosyl)-L-asparagine (protein) + 2 D-mannose  (Golgi apparatus)

2707. UDP-GlcNAc:dolichol-phosphate GlcNAc phosphotransferase (liver)
   0.1 dolichyl phosphate(2-) + UDP-N-acetyl-alpha-D-glucosamine(2-) => 0.1 N-Acetyl-D-glucosaminyldiphosphodolichol, human liver homolog + UMP  (cytoplasm)

2708. UDP-N-acetylglucosamine 4-epimerase, EC 5.1.3.2, 5.1.3.7
   UDP-N-acetyl-alpha-D-glucosamine(2-) <=> UDP-N-acetyl-D-galactosamine(2-)  (cytoplasm)

2709. UDP-N-acetyl-D-glucosamine 2-epimerase (Hydrolysis)
   UDP-N-acetyl-alpha-D-glucosamine(2-) + H2O => H+ + UDP + N-acetyl-D-mannosamine  (cytoplasm)

2710. N-acetyl-D-mannosamine kinase, EC 2.7.1.60
   2 H+ + ATP(4-) + N-acetyl-D-mannosamine => ADP + N-acetyl-D-mannosamine 6-phosphate(2-)  (cytoplasm)

2711. N-acetylglucosamine 2-epimerase, EC 5.1.3.8
   N-acetyl-D-glucosamine <=> N-acetyl-D-mannosamine  (cytoplasm)

2712. phosphatidylinositol N-acetylglucosaminyltransferase
   1-phosphatidyl-1D-myo-inositol(1-) + UDP-N-acetyl-alpha-D-glucosamine(2-) => H+ + UDP + 6-(N-acetyl-alpha-D-glucosaminyl)-1-phosphatidyl-1D-myo-inositol(1-)  (cytoplasm)

2713. N-acetylglucosaminylphosphatidylinositol deacetylase, EC 3.5.1.89
   6-(N-acetyl-alpha-D-glucosaminyl)-1-phosphatidyl-1D-myo-inositol(1-) + H2O => 6-(alpha-D-glucosaminyl)-1-phosphatidyl-1D-myo-inositol + acetate  (cytoplasm)

2714. cytidylate kinase (dCMP,UTP)
   dCMP + UTP <=> UDP + dCDP  (cytoplasm)

2715. dCDP transport via dTDP antiport
   dTDP [mitochondrion] + dCDP [cytoplasm] => dCDP(3-) [mitochondrion] + dTDP [cytoplasm]

2716. dCTP transport via dCDP antiport
   dCDP(3-) [mitochondrion] + dCTP [cytoplasm] => dCTP [mitochondrion] + dCDP [cytoplasm]

2717. dCDP transport via dUDP antiport
   dUDP(3-) [mitochondrion] + dCDP [cytoplasm] => dCDP(3-) [mitochondrion] + dUDP [cytoplasm]

2718. dGTP transport via dCDP antiport
   dCDP(3-) [mitochondrion] + dGTP [cytoplasm] => dGTP [mitochondrion] + dCDP [cytoplasm]

2719. dCDP transport via dADP antiport
   dADP(3-) [mitochondrion] + dCDP [cytoplasm] => dCDP(3-) [mitochondrion] + dADP [cytoplasm]

2720. dATP transport via dCDP antiport
   dCDP(3-) [mitochondrion] + dATP [cytoplasm] => dCDP [cytoplasm] + dATP [mitochondrion]

2721. dCDP transport via dGDP antiport
   dGDP(2-) [mitochondrion] + dCDP [cytoplasm] => dCDP(3-) [mitochondrion] + dGDP [cytoplasm]

2722. dUDP transport via dCDP antiport
   dCDP(3-) [mitochondrion] + dUDP [cytoplasm] => dUDP(3-) [mitochondrion] + dCDP [cytoplasm]

2723. dCDP transport via ADP antiport
   ADP [mitochondrion] + dCDP [cytoplasm] + 3 H+ [mitochondrion] => ADP [cytoplasm] + dCDP(3-) [mitochondrion]

2724. dTDP transport via dCDP antiport
   dCDP(3-) [mitochondrion] + dTDP [cytoplasm] => dTDP [mitochondrion] + dCDP [cytoplasm]

2725. dCDP transport via ATP antiport
   ATP(4-) [mitochondrion] + dCDP [cytoplasm] => H+ [cytoplasm] + ATP(4-) [cytoplasm] + dCDP(3-) [mitochondrion]

2726. absorption or uptake of 13-docosenoic acid into cells
   ATP(4-) [cytoplasm] + docosenoic acid (C22:1) [extracellular space] + CoA [cytoplasm] => AMP [cytoplasm] + Diphosphate [cytoplasm] + 13-docosenoylcoa [cytoplasm]

2727. N-acetylglucosamine kinase, EC 2.7.1.59
   2 H+ + ATP(4-) + N-acetyl-D-glucosamine => ADP + N-acetyl-D-glucosamine 6-phosphate(2-)  (cytoplasm)

2728. phosphoacetylglucosamine mutase, EC 5.4.2.3
   N-acetyl-D-glucosamine 6-phosphate(2-) <=> N-Acetyl-D-glucosamine 1-phosphate  (cytoplasm)

2729. fatty-acid--CoA ligase
   ATP(4-) + docosa-4,7,10,13,16-pentaenoic acid + CoA <=> docosa-4,7,10,13,16-pentaenoyl coenzyme A + AMP + Diphosphate  (cytoplasm)

2730. nicotinamide-nucleotide adenylyltransferase
   NMN + H+ + ATP(4-) <=> NAD+ + Diphosphate  (cytoplasm)

2731. ATP:deoxyguanosine 5-phosphotransferase Purine metabolism EC:2.7.1.113
   2 H+ + ATP(4-) + Deoxyguanosine => ADP + dGMP  (cytoplasm)

2732. 5'-nucleotidase (dGMP), EC 3.1.3.5, 3.1.3.89
   dGMP + H2O => phosphate + Deoxyguanosine  (cytoplasm)

2733. RE3132
   ATP(4-) + timnodonate + CoA <=> AMP + eicosa-5,8,11,14,17-all-cis-pentaenoyl-CoA + Diphosphate  (cytoplasm)

2734. activation of docosanoic acid for transport
   ATP(4-) + CoA + Behenic acid => AMP + Diphosphate + docosanoylcoa  (cytoplasm)

2735. uptake of uptake of Hexadecanoate by the enterocytes by the enterocytes
   ATP(4-) [cytoplasm] + tetradecanoate (n-C14:0) [extracellular space] + CoA [cytoplasm] => AMP [cytoplasm] + Diphosphate [cytoplasm] + Tetradecanoyl-CoA (n-C14:0CoA) [cytoplasm]

2736. Mitochondrial Carrier (MC) TCDB:2.A.29.20.1
   H+ [cytoplasm] + ATP(4-) [cytoplasm] + AMP [peroxisome] <=> AMP [cytoplasm] + ATP(4-) [peroxisome]

2737. Very-long-chain-fatty-acid-CoA ligase, EC 6.2.1.7
   3alpha,7alpha,12alpha-Trihydroxy-5beta-cholestanoate + CoA + ATP(4-) => H+ + AMP + Diphosphate + (25R)-3alpha,7alpha,12alpha-trihydroxy-5beta-cholestan-26-oyl-CoA(4-)  (peroxisome)

2738. alpha-methylacyl-CoA racemase
   (25R)-3alpha,7alpha,12alpha-trihydroxy-5beta-cholestan-26-oyl-CoA(4-) => 3alpha,7alpha,12alpha-Trihydroxy-5beta-cholestanoyl-CoA(S)  (peroxisome)

2739. acyl-Coenzyme A dehydrogenase family, member 9  Bile acid biosynthesis EC:1.3.3.6
   O2 + (25R)-3alpha,7alpha,12alpha-trihydroxy-5beta-cholestan-26-oyl-CoA(4-) => Hydrogen peroxide + 3alpha,7alpha,12alpha-Trihydroxy-5beta-cholest-24-enoyl-CoA  (peroxisome)

2740. RE3345
   6,7-dihydro-5-oxo-12-epi-leukotriene B + CoA + ATP(4-) <=> H+ + 5-oxo-12(S)-hydroxy-eicosa-8E,10E,14Z-trienoyl-CoA + AMP + Diphosphate  (peroxisome)

2741. RE3341
   O2 + 5-oxo-12(S)-hydroxy-eicosa-8E,10E,14Z-trienoyl-CoA => 5-oxo-12(S)-hydroxy-eicosa-2E,8E,10E,14Z-tetraenoyl-CoA + Hydrogen peroxide  (peroxisome)

2742. RE3344
   H2O + 5-oxo-12(S)-hydroxy-eicosa-2E,8E,10E,14Z-tetraenoyl-CoA <=> 3(S),12(S)-dihydroxy-5-oxo-eicosa-8E,10E,14Z-trienoyl-CoA  (peroxisome)

2743. RE3340
   NAD+ + 3(S),12(S)-dihydroxy-5-oxo-eicosa-8E,10E,14Z-trienoyl-CoA <=> H+ + 3,5-dioxo-12(S)-hydroxy-eicosa-8E,10E,14Z-trienoyl-CoA + NADH  (peroxisome)

2744. RE3335
   6,7-dihydro-5-oxo-12-epi-leukotriene B + CoA + ATP(4-) <=> H+ + 5-oxo-12(R)-hydroxy-eicosa-8E,10E,14Z-trienoyl-CoA + AMP + Diphosphate  (peroxisome)

2745. RE3334
   O2 + 5-oxo-12(R)-hydroxy-eicosa-8E,10E,14Z-trienoyl-CoA => 5-oxo-12(R)-hydroxy-eicosa-2E,8E,10E,14Z-tetraenoyl-CoA + Hydrogen peroxide  (peroxisome)

2746. RE3337
   H2O + 5-oxo-12(R)-hydroxy-eicosa-2E,8E,10E,14Z-tetraenoyl-CoA <=> 3(S),12(R)-dihydroxy-5-oxo-eicosa-8E,10E,14Z-trienoyl-CoA  (peroxisome)

2747. RE3338
   NAD+ + 3(S),12(R)-dihydroxy-5-oxo-eicosa-8E,10E,14Z-trienoyl-CoA <=> H+ + 3,5-dioxo-12(R)-hydroxy-eicosa-8E,10E,14Z-trienoyl-CoA + NADH  (peroxisome)

2748. RE2637
   lithocholate + taurine + ATP(4-) <=> 2 H+ + AMP + Taurolithocholate + Diphosphate  (peroxisome)

2749. phosphomevalonate kinase, EC 2.7.4.2
   (R)-5-phosphonatomevalonate(3-) + ATP(4-) => H+ + ADP(3-) + (R)-5-diphosphonatomevalonate(4-)  (peroxisome)

2750. diphosphomevalonate decarboxylase, EC 4.1.1.33
   ATP(4-) + (R)-5-diphosphonatomevalonate(4-) => CO2 + H+ + isopentenyl diphosphate(3-) + ADP(3-) + phosphate  (peroxisome)

2751. isopentenyl-diphosphate D-isomerase, EC 5.3.3.2
   isopentenyl diphosphate(3-) <=> prenyl diphosphate(3-)  (peroxisome)

2752. dimethylallyltranstransferase, EC 2.5.1.1
   prenyl diphosphate(3-) + isopentenyl diphosphate(3-) => Diphosphate + geranyl diphosphate(3-)  (peroxisome)

2753. geranyltranstransferase, EC 2.5.1.10
   isopentenyl diphosphate(3-) + geranyl diphosphate(3-) => Diphosphate + farnesyl pyrophosphate(3-)  (peroxisome)

2754. Very-long-chain-fatty-acid-CoA ligase, EC 6.2.1.7
   CoA + ATP(4-) + 3alpha,7alpha-Dihydroxy-5beta-cholestanate => 3alpha,7alpha-Dihydroxy-5beta-cholestanoyl-CoA + H+ + AMP + Diphosphate  (peroxisome)

2755. RE3562
   20-carboxy-leukotriene-B4 + CoA + ATP(4-) <=> 20-CoA-20-oxo-leukotriene B4 + H+ + AMP + Diphosphate  (peroxisome)

2756. RE3561
   20-CoA-20-oxo-leukotriene B4 + O2 => 18E-20-oxo-20-CoA-LTB4 + Hydrogen peroxide  (peroxisome)

2757. RE3563
   H2O + 18E-20-oxo-20-CoA-LTB4 <=> 20-CoA-20-oxo-18R-hydroxyleucotriene B4  (peroxisome)

2758. RE3564
   20-CoA-20-oxo-18R-hydroxyleucotriene B4 + NAD+ <=> H+ + NADH + 18,20-dioxo-20-CoA-leukotriene B4  (peroxisome)

2759. RE3446
   CoA + 10,11-dihydro-12-epi-leukotriene B4 + ATP(4-) <=> H+ + 10,11-dihydro-LTB4-CoA + AMP + Diphosphate  (peroxisome)

2760. RE3445
   O2 + 10,11-dihydro-LTB4-CoA => Hydrogen peroxide + 5(S),12(R)-dihydroxy-eicosa-2,8-trans-6,14-cis-tetraenoyl-CoA  (peroxisome)

2761. RE3447
   H2O + 5(S),12(R)-dihydroxy-eicosa-2,8-trans-6,14-cis-tetraenoyl-CoA <=> 3(S),5(S),12(R)-trihydroxy-eicosa-8-trans-6,14-cis-trienoyl-CoA  (peroxisome)

2762. RE3448
   3(S),5(S),12(R)-trihydroxy-eicosa-8-trans-6,14-cis-trienoyl-CoA + NAD+ <=> H+ + 3-oxo-5(S),12(R)-dihydroxy-eicosa-8-trans-6,14-cis-trienoyl-CoA + NADH  (peroxisome)

2763. RE3577
   CoA + 20-COOH-leukotriene E4 + ATP(4-) <=> H+ + AMP + CoA-20-COOH-LTE4 + Diphosphate  (peroxisome)

2764. RE3576
   O2 + CoA-20-COOH-LTE4 => 18E-20-oxo-20-CoA-LTE4 + Hydrogen peroxide  (peroxisome)

2765. RE3578
   18E-20-oxo-20-CoA-LTE4 + H2O <=> 18(R)-hydroxy-20-oxo-20-CoA-LTE4  (peroxisome)

2766. RE3572
   CoA-20-COOH-18-oxo-LTE4 + H+ + NADH <=> NAD+ + 18(R)-hydroxy-20-oxo-20-CoA-LTE4  (peroxisome)

2767. RE1514
   CoA + ATP(4-) + linoleate <=> H+ + linoleic coenzyme A + AMP + Diphosphate  (peroxisome)

2768. Palmitoyl-CoA:L-carnitine O-palmitoyltransferase Fatty acid metabolism EC:2.3.1.21
   linoleic coenzyme A + L-Carnitine => linoleic-Carnitine + CoA  (peroxisome)

2769. mevalonate kinase (atp), EC 2.7.1.36
   (R)-mevalonate + ATP(4-) => 2 H+ + (R)-5-phosphonatomevalonate(3-) + ADP(3-)  (peroxisome)

2770. RE2912
   palmitoleate + CoA + ATP(4-) <=> palmitoleyl-CoA(4-) + H+ + AMP + Diphosphate  (peroxisome)

2771. RE3079
   CoA + ATP(4-) + (2R,6S,10S)-pristanate <=> H+ + AMP + Diphosphate + (2R)-pristanoyl-CoA  (peroxisome)

2772. RE2759
   (2S)-pristanoyl-CoA <=> (2R)-pristanoyl-CoA  (peroxisome)

2773. RE3075
   (3S,7R,11R)-phytanate + CoA + ATP(4-) <=> H+ + 3(S)-phytanoyl-CoA + AMP + Diphosphate  (peroxisome)

2774. RE3066
   O2 + 2-oxoglutarate(2-) + 3(S)-phytanoyl-CoA => CO2 + 3(S)-2-hydroxyphytanoyl-CoA + Succinate  (peroxisome)

2775. RE3074
   CoA + ATP(4-) + (2R,6S,10S)-pristanate <=> H+ + AMP + Diphosphate + (2S)-pristanoyl-CoA  (peroxisome)

2776. RE3086
   O2 + (2S)-pristanoyl-CoA => Hydrogen peroxide + trans-2,3-dehydropristanoyl-CoA  (peroxisome)

2777. RE3081
   H2O + trans-2,3-dehydropristanoyl-CoA <=> 3(R)-hydroxy-pristanoyl-CoA  (peroxisome)

2778. RE3082
   3(R)-hydroxy-pristanoyl-CoA + NAD+ <=> 3-oxopristanoyl-CoA(4-) + H+ + NADH  (peroxisome)

2779. uptake of Rtotal2 by enterocytes
   R total 2 position [extracellular space] + ATP(4-) [cytoplasm] + CoA [cytoplasm] => AMP [cytoplasm] + Diphosphate [cytoplasm] + R total 2 coenzyme A [cytoplasm]

2780. V-type ATPase, H+ transporting, lysosomal
   3 H+ [cytoplasm] + ATP(4-) [cytoplasm] + H2O [cytoplasm] => ADP [cytoplasm] + phosphate [cytoplasm] + H+ [lysosome]

2781. adenosine kinase, EC 2.7.1.20, 2.7.1.74
   2 H+ + ATP(4-) + Adenosine => ADP + AMP  (cytoplasm)

2782. RE3160
   ATP(4-) + 6,9,12,15,18-all-cis-tetracosapentaenoate + CoA <=> AMP + Diphosphate + tetracosa-6,9,12,15,18-all-cis-pentaenoyl-CoA  (cytoplasm)

2783. Ceramide kinase
   2 H+ + ATP(4-) + N-acylsphingosine => ADP + ceramide 1-phosphate(2-)  (cytoplasm)

2784. activation of succinate
   ATP(4-) + CoA + Succinate => AMP + Diphosphate + Succinyl-CoA  (cytoplasm)

2785. selenate adenylyltransferase, EC 2.7.7.4
   H+ + ATP(4-) + selenate => Diphosphate + Adenylylselenate  (cytoplasm)

2786. pantothenate kinase, EC 2.7.1.33
   2 H+ + ATP(4-) + pantothenate => ADP + D-4'-Phosphopantothenate  (cytoplasm)

2787. ketohexokinase (D-xylulose)
   2 H+ + ATP(4-) + D-xylulose => D-Xylulose 1-phosphate + ADP  (cytoplasm)

2788. ketohexokinase (D-tagatose)
   2 H+ + D-tagatose + ATP(4-) => ADP + D-Tagatose 1-phosphate  (cytoplasm)

2789. hexokinase (D-mannose:ATP), EC 2.7.1.1, 2.7.1.7
   2 H+ + ATP(4-) + D-Mannose => ADP + D-Mannose 6-phosphate  (cytoplasm)

2790. phosphomannomutase, EC 5.4.2.8
   D-Mannose 1-phosphate <=> D-Mannose 6-phosphate  (cytoplasm)

2791. hexokinase (D-glucose:ATP), EC 2.7.1.1, 2.7.1.2
   2 H+ + ATP(4-) + D-glucose => ADP + D-Glucose 6-phosphate  (cytoplasm)

2792. glucose 6-phosphate endoplasmic reticular transport via diffusion
   D-Glucose 6-phosphate [cytoplasm] <=> D-Glucose 6-phosphate [endoplasmic reticulum]

2793. glucose-6-phosphate phosphatase, edoplasmic reticular, EC 3.1.3.58, 3.1.3.9
   D-Glucose 6-phosphate + H2O => phosphate + D-glucose  (endoplasmic reticulum)

2794. Carbamoyl phosphate phosphotransferase, endoplasmic reticulum
   H+ + carbamoyl phosphate(2-) + D-glucose => CO2 + D-Glucose 6-phosphate + ammonium  (endoplasmic reticulum)

2795. phosphoglucomutase, EC 5.4.2.2, 5.4.2.5, 5.4.2.8
   D-Glucose 1-phosphate <=> D-Glucose 6-phosphate  (cytoplasm)

2796. glucose 6-phosphate dehydrogenase
   3 NADP+ + 3 D-Glucose 6-phosphate => 3 H+ + 3 NADPH + 3 6-phospho-D-glucono-1,5-lactone  (cytoplasm)

2797. 6-phosphogluconolactonase, EC 3.1.1.31
   6-phospho-D-glucono-1,5-lactone + H2O => H+ + 6-Phospho-D-gluconate  (cytoplasm)

2798. phosphogluconate dehydrogenase
   3 NADP+ + 3 6-Phospho-D-gluconate => 3 CO2 + 3 D-ribulose 5-phosphate(2-) + 3 NADPH  (cytoplasm)

2799. phosphogluconate dehydrogenase, EC 1.1.1.351, 1.1.1.44
   NADP+ + 6-Phospho-D-gluconate => CO2 + D-ribulose 5-phosphate(2-) + NADPH  (cytoplasm)

2800. 6-phosphogluconolactonase
   3 6-phospho-D-glucono-1,5-lactone + 3 H2O => 3 H+ + 3 6-Phospho-D-gluconate  (cytoplasm)

2801. glucose 6-phosphate dehydrogenase, EC 1.1.1.363, 1.1.1.49
   NADP+ + D-Glucose 6-phosphate <=> H+ + NADPH + 6-phospho-D-glucono-1,5-lactone  (cytoplasm)

2802. myo-Inositol-1-phosphate synthase, EC 5.5.1.4
   D-Glucose 6-phosphate => 1D-myo-inositol 1-phosphate(2-)  (cytoplasm)

2803. myo-inositol 1-phosphatase, EC 3.1.3.25
   1D-myo-inositol 1-phosphate(2-) + H2O => myo-inositol + phosphate  (cytoplasm)

2804. RE3146
   nisinate + ATP(4-) + CoA <=> AMP + Diphosphate + tetracosa-6,9,12,15,18,21-all-cis-hexaenoyl-CoA  (cytoplasm)

2805. ATP:deoxycitidine 5-phosphotransferase Pyrimidine metabolism EC:2.7.1.74
   2 H+ + ATP(4-) + Deoxycytidine => ADP + dCMP  (cytoplasm)

2806. 5'-nucleotidase (dCMP), EC 3.1.3.5, 3.1.3.89
   dCMP + H2O => phosphate + Deoxycytidine  (cytoplasm)

2807. deoxycytidine deaminase, EC 3.5.4.5
   H+ + Deoxycytidine + H2O => Ammonium + Deoxyuridine  (cytoplasm)

2808. cytidylate kinase (dCMP,dGTP)
   dCMP + dGTP <=> dCDP + dGDP  (cytoplasm)

2809. cytidylate kinase (dCMP,dCTP)
   dCMP + dCTP <=> 2 dCDP  (cytoplasm)

2810. dGDP transport via dUDP antiport
   dUDP(3-) [mitochondrion] + dGDP [cytoplasm] => dGDP(2-) [mitochondrion] + dUDP [cytoplasm]

2811. dATP transport via dGDP antiport
   dGDP(2-) [mitochondrion] + dATP [cytoplasm] => dGDP [cytoplasm] + dATP [mitochondrion]

2812. cytidylate kinase (CMP,dGTP)
   CMP + dGTP <=> CDP + dGDP  (cytoplasm)

2813. dGDP transport via dCDP antiport
   dCDP(3-) [mitochondrion] + dGDP [cytoplasm] => dGDP(2-) [mitochondrion] + dCDP [cytoplasm]

2814. dUDP transport via dGDP antiport
   dGDP(2-) [mitochondrion] + dUDP [cytoplasm] => dUDP(3-) [mitochondrion] + dGDP [cytoplasm]

2815. dGDP transport via dADP antiport
   dADP(3-) [mitochondrion] + dGDP [cytoplasm] => dGDP(2-) [mitochondrion] + dADP [cytoplasm]

2816. dTDP transport via dGTP antiport
   dGDP(2-) [mitochondrion] + dTDP [cytoplasm] => dTDP [mitochondrion] + dGDP [cytoplasm]

2817. dGDP transport via dTDP antiport
   dTDP [mitochondrion] + dGDP [cytoplasm] => dGDP(2-) [mitochondrion] + dTDP [cytoplasm]

2818. dUTP transport via dGDP antiport
   dGDP(2-) [mitochondrion] + dUTP [cytoplasm] => dUTP [mitochondrion] + dGDP [cytoplasm]

2819. dUTP diphosphatase, EC 3.6.1.-, 3.6.1.23, 3.6.1.9
   dUTP + H2O => dUMP(2-) + Diphosphate + H+  (mitochondrion)

2820. 5'-nucleotidase (dUMP),mitochondrial, EC 3.1.3.5, 3.1.3.89
   dUMP(2-) + H2O => phosphate + 2'-deoxyuridine  (mitochondrion)

2821. deoxyuridine kinase (ATP:Deoxyuridine), mitochondrial, EC 2.7.1.145, 2.7.1.21
   ATP(4-) + 2'-deoxyuridine => ADP + dUMP(2-) + 2 H+  (mitochondrion)

2822. nucleoside-diphosphate kinase (ATP:dUDP), mitochondrial, EC 2.7.4.6
   dUDP(3-) + ATP(4-) <=> ADP + dUTP + H+  (mitochondrion)

2823. dTTP transport via dGDP antiport
   dGDP(2-) [mitochondrion] + dTTP [cytoplasm] => dTTP [mitochondrion] + dGDP [cytoplasm]

2824. nucleoside-diphosphate kinase (ATP:dTDP), mitochondrial, EC 2.7.4.6
   dTDP + ATP(4-) <=> dTTP + ADP + H+  (mitochondrion)

2825. dTDP transport via ADP antiport
   ADP [mitochondrion] + dTDP [cytoplasm] + 3 H+ [mitochondrion] => ADP [cytoplasm] + dTDP [mitochondrion]

2826. dGTP transport via dTDP antiport
   dTDP [mitochondrion] + dGTP [cytoplasm] => dGTP [mitochondrion] + dTDP [cytoplasm]

2827. dTDP transport via dUDP antiport
   dUDP(3-) [mitochondrion] + dTDP [cytoplasm] => dTDP [mitochondrion] + dUDP [cytoplasm]

2828. dATP transport via dTDP antiport
   dTDP [mitochondrion] + dATP [cytoplasm] => dTDP [cytoplasm] + dATP [mitochondrion]

2829. dUDP transport via dTDP antiport
   dTDP [mitochondrion] + dUDP [cytoplasm] => dUDP(3-) [mitochondrion] + dTDP [cytoplasm]

2830. dCTP transport via dUDP antiport
   dUDP(3-) [mitochondrion] + dCTP [cytoplasm] => dCTP [mitochondrion] + dUDP [cytoplasm]

2831. dUDP transport via ADP antiport
   ADP [mitochondrion] + dUDP [cytoplasm] + 3 H+ [mitochondrion] => ADP [cytoplasm] + dUDP(3-) [mitochondrion]

2832. dGTP transport via dUDP antiport
   dUDP(3-) [mitochondrion] + dGTP [cytoplasm] => dGTP [mitochondrion] + dUDP [cytoplasm]

2833. dATP transport via dUDP antiport
   dUDP(3-) [mitochondrion] + dATP [cytoplasm] => dUDP [cytoplasm] + dATP [mitochondrion]

2834. dUTP transport via dUDP antiport
   dUDP(3-) [mitochondrion] + dUTP [cytoplasm] => dUTP [mitochondrion] + dUDP [cytoplasm]

2835. dTTP transport via dUDP antiport
   dUDP(3-) [mitochondrion] + dTTP [cytoplasm] => dTTP [mitochondrion] + dUDP [cytoplasm]

2836. dUTP transport via dTDP antiport
   dTDP [mitochondrion] + dUTP [cytoplasm] => dUTP [mitochondrion] + dTDP [cytoplasm]

2837. dTTP transport via dTDP antiport
   dTDP [mitochondrion] + dTTP [cytoplasm] => dTTP [mitochondrion] + dTDP [cytoplasm]

2838. Protein degradation
   175 ATP(4-) + 175 H2O + primed glycogenin (glycogenin-8[1,4-Glc]) => 175 ADP + 18 Glycine + 22 L-alanine + 8 L-methionine + 6 L-cysteine + 14 L-glutamine + 12 L-argininium(1+) + 18 L-lysinium(1+) + 26 L-aspartate(1-) + 12 L-asparagine + 39 L-leucine + 12 L-isoleucine + 28 L-valine + 15 L-proline + 9 L-histidine + 175 phosphate + 7 L-tryptophan + 20 L-phenylalanine + 25 L-threonine + 31 L-serine + 13 L-tyrosine + 15 L-glutamate(1-)  (cytoplasm)

2839. transport of Phenylalanine by y+LAT1 or y+LAT2 with co-transporter of h in small intestine and kidney
   H+ [extracellular space] + L-argininium(1+) [cytoplasm] + L-phenylalanine [extracellular space] => H+ [cytoplasm] + L-argininium(1+) [extracellular space] + L-phenylalanine [cytoplasm]

2840. transport of L-Threonine into the cell and efflux of L-Phenylalanine out of the cell by LAT2 on the basolateral surfaces of kidney and intestine.
   L-phenylalanine [cytoplasm] + L-threonine [extracellular space] => L-threonine [cytoplasm] + L-phenylalanine [extracellular space]

2841. transport of L-Phenylalanine into the intestinal cells by ATB0 transporter
   Chloride [extracellular space] + 2 Sodium [extracellular space] + L-phenylalanine [extracellular space] => 2 Sodium [cytoplasm] + L-phenylalanine [cytoplasm] + Chloride [cytoplasm]

2842. transport of L-Valine into the cell and efflux of L-Phenylalanine out of the cell by LAT2 on the basolateral surfaces of kidney and intestine.
   L-valine [extracellular space] + L-phenylalanine [cytoplasm] => L-valine [cytoplasm] + L-phenylalanine [extracellular space]

2843. Y+LAT2 Utilized transport
   L-valine [cytoplasm] + L-serine [extracellular space] + Sodium [extracellular space] => Sodium [cytoplasm] + L-valine [extracellular space] + L-serine [cytoplasm]

2844. Y+LAT2 Utilized transport
   Sodium [extracellular space] + L-tryptophan [extracellular space] + L-serine [cytoplasm] => Sodium [cytoplasm] + L-serine [extracellular space] + L-tryptophan [cytoplasm]

2845. L-serine via sodium symport
   L-serine [extracellular space] + Sodium [extracellular space] => Sodium [cytoplasm] + L-serine [cytoplasm]

2846. Y+LAT2 Utilized transport
   Sodium [extracellular space] + L-tyrosine [extracellular space] + L-serine [cytoplasm] => Sodium [cytoplasm] + L-serine [extracellular space] + L-tyrosine [cytoplasm]

2847. Y+LAT2 Utilized transport
   L-serine [extracellular space] + Sodium [extracellular space] + L-tryptophan [cytoplasm] => Sodium [cytoplasm] + L-tryptophan [extracellular space] + L-serine [cytoplasm]

2848. L-serine/L-glutamine Na-dependent exchange (Gln-L in)
   L-glutamine [extracellular space] + Sodium [extracellular space] + L-serine [cytoplasm] => L-glutamine [cytoplasm] + Sodium [cytoplasm] + L-serine [extracellular space]

2849. Glutamine transport (Na, H coupled)
   H+ [cytoplasm] + L-glutamine [extracellular space] + 2 Sodium [extracellular space] <=> H+ [extracellular space] + L-glutamine [cytoplasm] + 2 Sodium [cytoplasm]